Organism: Escherichia coli K-12 MG1655
Source: ECMDB

Proteins
1-acyl-sn-glycerol-3-phosphate acyltransferase (plsC, b3018, P26647); Acyl carrier protein (acpP, b1094, P0A6A8); CDP-diacylglycerol--glycerol-3-phosphate 3-phosphatidyltransferase (pgsA, b1912, P0ABF8); CDP-diacylglycerol--serine O-phosphatidyltransferase (pssA, b2585, P23830); Cardiolipin synthase C (clsC, b1046, P75919); Glycerol-3-phosphate acyltransferase (plsB, b4041, P0A7A7); Glycerol-3-phosphate dehydrogenase [NAD(P)+] (gpsA, b3608, P0A6S7); Phosphatidate cytidylyltransferase (cdsA, b0175, P0ABG1); Phosphatidylglycerophosphatase A (pgpA, b0418, P18200); Phosphatidylglycerophosphatase B (pgpB, b1278, P0A924)

Metabolites
CDP-DG(19:1(9Z)/18:1(9Z)); CL(16:0/19:0cycv8c/16:0/17:0cycw7c); Carbon dioxide; Coenzyme A; Cytidine monophosphate; Cytidine triphosphate; DG(19:1(9Z)/18:1(9Z)/0:0); Dihydroxyacetone phosphate; Ethanolamine; Glycerol 3-phosphate; Hydrogen ion; L-Serine; LPA(18:1(9Z)/0:0); NADP; NADPH; Octadecenoyl-CoA (N-C18:1CoA); PE(17:0/19:0); PG(16:0/16:0); PGP(16:0/16:0); PGP(18:1(9Z)/18:1(9Z)); PS(17:0/19:0); PS(19:iso/18:1(9Z)); Phosphate; Pyrophosphate; Stearoyl-CoA; Water

Reactions of these enzymes among the pathway's metabolites
1. Hydrogen Ion + PS(17:0/19:0) => Carbon dioxide + PE(17:0/19:0); enzyme: CDP-diacylglycerol--serine O-phosphatidyltransferase (pssA)
2. Dihydroxyacetone phosphate + Hydrogen Ion + NADPH => NADP + Glycerol 3-phosphate; enzyme: Glycerol-3-phosphate dehydrogenase [NAD(P)+] (gpsA)
3. DG(19:1(9Z)/18:1(9Z)/0:0) + Hydrogen Ion + Cytidine triphosphate => Pyrophosphate + CDP-DG(19:1(9Z)/18:1(9Z)); enzyme: Phosphatidate cytidylyltransferase (cdsA)
4. CDP-DG(19:1(9Z)/18:1(9Z)) + Glycerol 3-phosphate => Hydrogen Ion + Cytidine monophosphate + PGP(18:1(9Z)/18:1(9Z)); enzyme: CDP-diacylglycerol--glycerol-3-phosphate 3-phosphatidyltransferase (pgsA)
5. CDP-DG(19:1(9Z)/18:1(9Z)) + Glycerol 3-phosphate => PGP(16:0/16:0) + Cytidine monophosphate + Hydrogen Ion; enzyme: CDP-diacylglycerol--glycerol-3-phosphate 3-phosphatidyltransferase (pgsA)
6. PGP(16:0/16:0) + Water => PG(16:0/16:0) + Phosphate; enzyme: Phosphatidylglycerophosphatase A (pgpA), Phosphatidylglycerophosphatase B (pgpB)

Pathway: phospholipid biosynthesis CL(16:0/19:0cycv8c/16:0/17:0cycw7c) (PW001392)